Propanoate metabolism in Clostridium sp. CAG:43
Subsystem of 1262805.0 (lanl/friendlyNets), a genome-scale metabolic model of Clostridium sp. CAG:43. It holds 5 reactions and 9 genes.
The model file names no subsystems; reactions are grouped by the subsystem or pathway that their identifiers have in BiGG, VMH, KEGG or MetaCyc, so a group may be only a fragment of its pathway.

1. (S)-methylmalonyl-CoA carboxy-lyase (propanoyl-CoA-forming) (rxn00672_c0), EC 4.1.1.41, 4.1.1.94, 7.2.4.3
   D-methylmalonyl-CoA + H+ => Propionyl-CoA + CO2  (cytosol)
   Genes: CDD57729.1 or CDD60077.1

2. propanoyl-CoA:formate C-propanoyltransferase (rxn04794_c0), EC 2.3.1.-, 2.3.1.54
   CoA + 2-Oxobutyrate <=> Formate + Propionyl-CoA  (cytosol)
   Genes: CDD58270.1 or CDD55218.1 or CDD56651.1

3. propanoyl-CoA:phosphate propanoyltransferase (rxn00670_c0), EC 2.3.1.-, 2.3.1.222, 2.3.1.8
   Phosphate + Propionyl-CoA <=> Propionyl phosphate + CoA  (cytosol)
   Genes: CDD58637.1

4. glycerone-phosphate phosphate-lyase (methylglyoxal-forming) (rxn00748_c0), EC 4.2.3.3
   Glycerone-phosphate => 2-Oxopropanal + Phosphate  (cytosol)
   Genes: CDD57253.1 or CDD55357.1

5. aldose reductase (methylglyoxal) (rxn01832_c0), EC 1.1.1.-
   NADPH + H+ + 2-Oxopropanal <=> Acetol + NADP  (cytosol)
   Genes: CDD59689.1